One subsystem of 1280.0 (lanl/friendlyNets), a genome-scale metabolic model of Staphylococcus aureus: 4 reactions and 4 genes.
The model file names no subsystems; reactions are grouped by the subsystem or pathway that their identifiers have in BiGG, VMH, KEGG or MetaCyc, so a group may be only a fragment of its pathway.

1. ATP:pyridoxal 5'-phosphotransferase, EC 2.7.1.35
   Pyridoxal + ATP → Pyridoxal phosphate + ADP + H+  (cytosol)
   Genes: WP_001185462.1

2. O-Phospho-4-hydroxy-L-threonine phospho-lyase (adding water), EC 4.2.3.1
   4-(Phosphonooxy)-threonine + H2O → 4-Hydroxy-L-threonine + Phosphate  (cytosol)
   Genes: WP_001255460.1

3. ATP:pyridoxal 5'-phosphotransferase, EC 2.7.1.35
   PM + ATP → Pyridoxamine phosphate + ADP + H+  (cytosol)
   Genes: WP_001185462.1

4. Pyridoxal 5-phosphate synthase
   L-Glutamine + Glyceraldehyde3-phosphate + D-Ribulose5-phosphate → 3 H2O + Phosphate + Pyridoxal phosphate + L-Glutamate + H+  (cytosol)
   Genes: WP_000690439.1 or WP_000034728.1

Subsystem: Vitamin B6 metabolism